# Cardiolipin Biosynthesis CL(a-13:0/i-24:0/a-25:0/a-13:0) (SMP0048890, PW049798)

Organism: Homo sapiens
Category: Disease

## Summary
Cardiolipin (CL) is an important component of the inner mitochondrial membrane where it constitutes about 20% of the total lipid composition. It is essential for the optimal function of numerous enzymes that are involved in mitochondrial energy metabolism. (Wikipedia) Cardiolipin biosynthesis occurs mainly in the mitochondria, but there also exists an alternative synthesis route for CDP-diacylglycerol that takes place in the endoplasmic reticulum. This second route may supplement this pathway. All membrane-localized enzymes are coloured dark green in the image. First, dihydroxyacetone phosphate (or glycerone phosphate) from glycolysis is used by the cytosolic enzyme glycerol-3-phosphate dehydrogenase [NAD(+)] to synthesize sn-glycerol 3-phosphate. Second, the mitochondrial outer membrane enzyme glycerol-3-phosphate acyltransferase esterifies an acyl-group to the sn-1 position of sn-glycerol 3-phosphate to form 1-acyl-sn-glycerol 3-phosphate (lysophosphatidic acid or LPA). Third, the enzyme 1-acyl-sn-glycerol-3-phosphate acyltransferase converts LPA into phosphatidic acid (PA or 1,2-diacyl-sn-glycerol 3-phosphate) by esterifying an acyl-group to the sn-2 position of the glycerol backbone. PA is then transferred to the inner mitochondrial membrane to continue cardiolipin synthesis. Fourth, magnesium-dependent phosphatidate cytidylyltransferase catalyzes the conversion of PA into CDP-diacylglycerol. Fifth, CDP-diacylglycerol--glycerol-3-phosphate 3-phosphatidyltransferase synthesizes phosphatidylglycerophosphate (PGP). Sixth, phosphatidylglycerophosphatase and protein-tyrosine phosphatase dephosphorylates PGP to form phosphatidylglycerol (PG). Last, cardiolipin synthase catalyzes the synthesis of cardiolipin by transferring a phosphatidyl group from a second CDP-diacylglycerol to PG. It requires a divalent metal cation cofactor. Newly synthesized cardiolipins undergo remodeling, a process carried out by the enzyme tafazzin. A mutated tafazzin gene disrupts this post-synthetic remodeling and causes Barth syndrome (BTHS), an X-linked human disease (PMID: 16973164). BTHS patients seem to lack acyl specificity and consequently, many potential cardiolipin species can exist (PMID: 16226238).

## Reactions
1. NADH + Dihydroxyacetone phosphate + Hydrogen Ion => NAD + Glycerol 3-phosphate; catalyst: Glycerol-3-phosphate dehydrogenase [NAD(+)], cytoplasmic (GPD1)
2. Anteisotridecanoyl-CoA + Glycerol 3-phosphate => Coenzyme A + LPA(a-13:0/0:0); catalyst: Glycerol-3-phosphate acyltransferase 1, mitochondrial (GPAM)
3. Isotetracosanoyl-CoA + LPA(a-13:0/0:0) => Coenzyme A + PA(a-13:0/i-24:0); catalyst: 1-acyl-sn-glycerol-3-phosphate acyltransferase epsilon (AGPAT5)
4. PA(a-13:0/i-24:0) + Cytidine triphosphate => CDP-DG(a-13:0/i-24:0) + Pyrophosphate; catalyst: Phosphatidate cytidylyltransferase 2 (CDS2); EC 2.7.7.41
5. CDP-DG(a-13:0/i-24:0) + Glycerol 3-phosphate => Cytidine monophosphate + PGP(a-13:0/i-24:0); catalyst: CDP-diacylglycerol--glycerol-3-phosphate 3-phosphatidyltransferase, mitochondrial (PGS1); EC 2.7.8.5
6. Water + PGP(a-13:0/i-24:0) => PG(a-13:0/i-24:0) + Phosphate; catalyst: Phosphatidylglycerophosphatase and protein-tyrosine phosphatase 1 (PTPMT1)
7. CDP-DG(a-25:0/a-13:0) + PG(a-13:0/i-24:0) => Cytidine monophosphate + CL(a-13:0/i-24:0/a-25:0/a-13:0); catalyst: Cardiolipin synthase (CRLS1)

## Linked pathways
Glycolysis via Dihydroxyacetone phosphate

## Proteins
Phosphatidate cytidylyltransferase 2 (CDS2, O95674); Cardiolipin synthase (CRLS1, Q9UJA2); CDP-diacylglycerol--glycerol-3-phosphate 3-phosphatidyltransferase, mitochondrial (PGS1, Q32NB8); Glycerol-3-phosphate acyltransferase 1, mitochondrial (GPAM, Q9HCL2); Glycerol-3-phosphate dehydrogenase [NAD(+)], cytoplasmic (GPD1, P21695); Phosphatidylglycerophosphatase and protein-tyrosine phosphatase 1 (PTPMT1, Q8WUK0); 1-acyl-sn-glycerol-3-phosphate acyltransferase epsilon (AGPAT5, Q9NUQ2)

## Metabolites
Anteisotridecanoyl-CoA; CDP-DG(a-13:0/i-24:0); CDP-DG(a-25:0/a-13:0); CL(a-13:0/i-24:0/a-25:0/a-13:0); Coenzyme A; Cytidine monophosphate; Cytidine triphosphate; Dihydroxyacetone phosphate; Glycerol 3-phosphate; Hydrogen Ion; Isotetracosanoyl-CoA; LPA(a-13:0/0:0); NAD; NADH; PA(a-13:0/i-24:0); PG(a-13:0/i-24:0); PGP(a-13:0/i-24:0); Phosphate; Pyrophosphate; Water

## References
PMID 16678169, PMID 21173190, PMID 22409430, PMID 18238778, PMID 16460752, PMID 24549054, PMID 7772607, PMID 14702039, PMID 17974005